Nicotinate and nicotinamide metabolism in Amycolatopsis japonica
Subsystem of KBase model GCF_000732925.1, a genome-scale metabolic model of Amycolatopsis japonica. It holds 14 reactions and 13 genes.
The model file names no subsystems; reactions are grouped by the subsystem or pathway that their identifiers have in BiGG, VMH, KEGG or MetaCyc, so a group may be only a fragment of its pathway.

reaction | equation | compartment | EC | gene rule | PMID
rxn01670_c0: Nicotinamide ribonucleotide phosphohydrolase | H2O + Nicotinamide ribonucleotide → Phosphate + N-Ribosylnicotinamide | cytosol | 3.1.3.5 | AJAP_RS40785 | -
rxn01646_c0: N-Ribosylnicotinamide:orthophosphate ribosyltransferase | Phosphate + N-Ribosylnicotinamide ⇌ H+ + Nicotinamide + Ribose 1-phosphate | cytosol | 2.4.2.1 | AJAP_RS34570 | -
rxn00938_c0: Nicotinamide amidohydrolase | H2O + Nicotinamide → NH3 + Niacin | cytosol | 3.5.1.19, 3.5.1.4 | AJAP_RS06425 | -
rxn01647_c0: Nicotinate D-ribonucleoside:orthophosphate ribosyltransferase | Phosphate + Nicotinate D-ribonucleoside ⇌ H+ + Niacin + Ribose 1-phosphate | cytosol | 2.4.2.1 | AJAP_RS34570 | -
rxn01265_c0: Nicotinate D-ribonucleotide:diphosphate phosphoribosyltransferase | PPi + Nicotinate ribonucleotide ⇌ PRPP + Niacin | cytosol | 2.4.2.11 | AJAP_RS06430 | -
rxn02402_c0: Nicotinate-nucleotide:pyrophosphate phosphoribosyltransferase (carboxylating) | H+ + PRPP + Quinolinate → CO2 + PPi + Nicotinate ribonucleotide | cytosol | 2.4.2.19 | nadC | -
rxn02400_c0: Nicotinate D-ribonucleotide phosphohydrolase | H2O + Nicotinate ribonucleotide → Phosphate + Nicotinate D-ribonucleoside | cytosol | 3.1.3.5 | AJAP_RS40785 | -
rxn02155_c0: ATP:nicotinamide-nucleotide adenylyltransferase | ATP + Nicotinate ribonucleotide ⇌ PPi + Deamido-NAD | cytosol | 2.7.7.1, 2.7.7.18 | nadD | -
rxn00190_c0: Deamido-NAD+:L-glutamine amido-ligase (AMP-forming) | H2O + ATP + L-Glutamine + Deamido-NAD → NAD + PPi + AMP + L-Glutamate + 2 H+ | cytosol | 6.3.5.1 | AJAP_RS33075 | -
rxn00138_c0: deamido-NAD+:ammonia ligase (AMP-forming) | ATP + NH3 + Deamido-NAD → NAD + PPi + AMP + 2 H+ | cytosol | 6.3.1.5, 6.3.5.1 | AJAP_RS33075 | -
rxn00083_c0: NADPH:NAD+ oxidoreductase (B-specific) | NAD + NADPH ⇌ NADH + NADP | cytosol | 1.6.1.1, 1.6.1.2, 1.6.1.3 | (AJAP_RS10250 and AJAP_RS10255) or AJAP_RS10260 | -
rxn00077_c0: ATP:NAD+ 2'-phosphotransferase | ATP + NAD ⇌ NADP + ADP + H+ | cytosol | 2.7.1.23 | AJAP_RS14135 | -
rxn00338_c0: L-aspartate:oxygen oxidoreductase | O2 + L-Aspartate → H2O2 + H+ + Iminoaspartate | cytosol | 1.4.3.16 | AJAP_RS10840 | -
rxn02988_c0: glycerone phosphate:iminosuccinate alkyltransferase (cyclizing) | Glycerone-phosphate + Iminoaspartate → 2 H2O + Phosphate + Quinolinate | cytosol | 2.5.1.72 | nadA | -

Genes: nadA, AJAP_RS40785, AJAP_RS33075, nadC, AJAP_RS06425, nadD, AJAP_RS34570, AJAP_RS10250, AJAP_RS10255, AJAP_RS10260, AJAP_RS06430, AJAP_RS14135, AJAP_RS10840